1262830.0 (lanl/friendlyNets): Amino sugar and nucleotide sugar metabolism
Organism: Clostridium sp. CAG:632
12 reactions and 14 genes.
The model file names no subsystems; reactions are grouped by the subsystem or pathway that their identifiers have in BiGG, VMH, KEGG or MetaCyc, so a group may be only a fragment of its pathway.

reaction | equation | compartment | EC | gene rule | PMID
rxn01750_c0: CDPglucose 4,6-hydro-lyase | CDP-glucose -> CDP-4-dehydro-6-deoxy-D-glucose + H2O | cytosol | 4.2.1.45 | CCY59201.1 | -
rxn02285_c0: UDP-N-acetylmuramate:NADP+ oxidoreductase | NADP + UDP-MurNAc <-> UDP-N-acetylglucosamine enolpyruvate + NADPH + H+ | cytosol | 1.1.1.158, 1.3.1.98 | CCY58422.1 | -
rxn00016_c0: chitobiose N-acetylglucosaminohydrolase | Chitobiose + H2O -> 2 N-Acetyl-D-glucosamine | cytosol | 3.2.1.52 | CCY57792.1 or CCY57791.1 or CCY58548.1 | -
rxn03638_c0: Acetyl-CoA:D-glucosamine-1-phosphate N-acetyltransferase | D-Glucosamine1-phosphate + Acetyl-CoA -> N-Acetyl-D-glucosamine1-phosphate + CoA + H+ | cytosol | 2.3.1.157 | (CCY59272.1 or CCY59341.1) and CCY59341.1 | -
rxn00293_c0: UTP:N-acetyl-alpha-D-glucosamine-1-phosphate uridylyltransferase | UTP + N-Acetyl-D-glucosamine1-phosphate -> PPi + UDP-N-acetylglucosamine | cytosol | 2.7.7.23 | (CCY59272.1 or CCY59341.1) and CCY59341.1 | -
rxn00292_c0: UDP-N-acetyl-D-glucosamine 2-epimerase | H2O + UDP-N-acetylglucosamine -> N-Acetyl-D-mannosamine + UDP | cytosol | 3.2.1.183, 5.1.3.14 | CCY57734.1 | -
rxn01316_c0: phosphoenolpyruvate:N-acetyl-D-mannosamine C-(1-carboxyvinyl)transferase (phosphate-hydrolysing, 2-carboxy-2-oxoethyl-forming) | H2O + Phosphoenolpyruvate + N-Acetyl-D-mannosamine -> Phosphate + Neu5Ac | cytosol | 2.5.1.56, 4.1.3.19 | CCY57730.1 | -
rxn00827_c0: CTP:N-acetylneuraminate cytidylyltransferase | Neu5Ac + CTP -> CMP-N-acetylneuraminate + PPi + H+ | cytosol | 2.7.7.43 | CCY57978.1 or CCY58713.1 | -
rxn00461_c0: Phosphoenolpyruvate:UDP-N-acetyl-D-glucosamine 1-carboxyvinyl-transferase | UDP-N-acetylglucosamine + Phosphoenolpyruvate -> Phosphate + UDP-N-acetylglucosamine enolpyruvate | cytosol | 2.5.1.7 | CCY58331.1 | -
rxn00295_c0: UDP-N-acetyl-D-glucosamine 4-epimerase | UDP-N-acetylglucosamine -> UDP-N-acetyl-D-galactosamine | cytosol | 5.1.3.2, 5.1.3.7 | - | -
rxn00297_c0: UDP-N-acetyl-D-glucosamine 2-epimerase | UDP-N-acetylglucosamine -> UDP-N-acetyl-D-mannosamine | cytosol | 5.1.3.14 | - | -
rxn01485_c0: D-Glucosamine 1-phosphate 1,6-phosphomutase | D-Glucosamine1-phosphate <-> D-Glucosamine phosphate | cytosol | 5.4.2.10 | CCY59215.1 or CCY57631.1 | -